# Cardiolipin Biosynthesis CL(14:1(11Z)/16:1(9Z)/18:1(9Z)/22:0) (SMP0009355, PW010213)

Organism: Saccharomyces cerevisiae
Category: Metabolic

## Summary
The biosynthesis of cardiolipin (CL) begins in the endoplasmic reticulum. Glycerone phosphate interacts with an NADPH resulting in the release of NADP and glycerol 3-phosphate. Glycerol 3-phosphate reacts with glycerol-3-phosphate O-acyltransferase resulting in the release of 1-acyl-sn-glycerol 3-phosphate (lysophosphatidic acid or LysoPA). The resulting compound reacts with an acyl-CoA via lysophosphatidate acyltransferase, resulting in the release of a phosphatidic acid (PA or 1,2-diacyl-sn-glycerol 3-phosphate). Phosphatidic acid is transported to the mitochondrial outer membrane. Once in, it gets transported into the mitochondrial inner membrane. The phosphatidic acid reacts with cytidine triphosphate through a phosphatidate cytidyltransferase resulting in the release of a CDP-diacylglycerol (CDP-DG). The resulting compound reacts with a glycerol 3-phosphate through a CDP-diacylglycerol-glycerol-3-phosphate 3-phosphatidyltransferase resulting in the release of cytidine monophosphate and phosphatidylglycerophosphate (PGP). PGP reacts with phosphatidylglycerophosphatase GEP4 resulting in the release of phosphatidylglycerol (PG). PG reacts with a CDP-DG through a cardiolipin synthase resulting in the release of CL and cytidine monophosphate. Cardiolipin remodelling begins with the removal of an acyl chain to form 1-monolysocardiolipin (1-MLCL) via the lipase Cld1p. This is followed by the enzyme Taz1p transferring an acyl chain from a phospholipid (e.g. phosphatidylcholine) to reform cardiolipin.

## Reactions
1. Hydrogen Ion + Glycerone phosphate + NADPH => NADP + Glycerol 3-phosphate
2. (2E)-Hexadecenoyl-CoA + Glycerol 3-phosphate => Coenzyme A + 1-palmitoylglycerol 3-phosphate; catalyst: Glycerol-3-phosphate O-acyltransferase (GPT2, SCT1)
3. Palmityl-CoA + 1-palmitoylglycerol 3-phosphate => Coenzyme A + PA(14:1(11Z)/16:1(9Z)); catalyst: oleoyl-CoA: lysophosphatidate acyltransferase (LOA1, ALE1, TGL4, SLC1, TGL5)
4. Transport: PA(14:1(11Z)/16:1(9Z)) [Mitochondrial Outer Membrane] => PA(14:1(11Z)/16:1(9Z)) [Inner Membrane]; transporter: Ups1/Mdm35p heterodimer (UPS1, MDM35)
5. Transport: PA(14:1(11Z)/16:1(9Z)) [Endoplasmic Reticulum] => PA(14:1(11Z)/16:1(9Z)) [Mitochondrial Outer Membrane]; transporter: ERMES COMPLEX (MMM1, MDM12, MDM10, MDM34)
6. Cytidine triphosphate + Hydrogen Ion + PA(14:1(11Z)/16:1(9Z)) => CDP-DG(14:1(11Z)/16:1(9Z)) + Pyrophosphate; catalyst: Phosphatidate cytidylyltransferase (CDS1, TAM41); EC 2.7.7.41
7. CDP-DG(14:1(11Z)/16:1(9Z)) + Glycerol 3-phosphate => Cytidine monophosphate + Hydrogen Ion + PGP(14:1(11Z)/16:1(9Z)); catalyst: CDP-diacylglycerol--glycerol-3-phosphate 3-phosphatidyltransferase (PGS1); EC 2.7.8.5
8. Water + PGP(14:1(11Z)/16:1(9Z)) => PG(14:1(11Z)/16:1(9Z)) + Phosphate; catalyst: Phosphatidylglycerophosphatase GEP4, mitochondrial (GEP4); EC 3.1.3.27
9. PG(14:1(11Z)/16:1(9Z)) + CDP-DG(18:1(9Z)/22:0) => Cytidine monophosphate + Hydrogen Ion + CL(14:1(11Z)/16:1(9Z)/18:1(9Z)/22:0); catalyst: Cardiolipin synthase (CMP-forming) (CRD1); EC 2.7.8.41
10. CL(14:1(11Z)/16:1(9Z)/18:1(9Z)/22:0) => CL(14:1(11Z)/16:1(9Z)/18:1(9Z)/22:0) (the change is not specified)
11. CL(14:1(11Z)/16:1(9Z)/18:1(9Z)/22:0) => 1-MLCL(0:0/16:0/16:0/16:0); catalyst: lipase Cldp1 (CENPK1137D_3078)
12. 1-MLCL(0:0/16:0/16:0/16:0) => 2-MLCL(16:0/16:0/16:0/0:0)
13. 2-MLCL(16:0/16:0/16:0/0:0) => 2-MLCL(16:0/16:0/16:0/0:0) (the change is not specified)
14. 2-MLCL(16:0/16:0/16:0/0:0) => CL(14:1(11Z)/16:1(9Z)/18:1(9Z)/22:0); catalyst: transacylase Taz1p (CENPK1137D_1833)

## Proteins
Glycerol-3-phosphate O-acyltransferase 2 (GPT2, P36148); Glycerol-3-phosphate O-acyltransferase 1 (SCT1, P32784); acyl-CoA:lyso-phospholipid acyltransferase (ALE1, Q08548); Probable 1-acyl-sn-glycerol-3-phosphate acyltransferase (SLC1, P33333); Lipase 4 (TGL4, P36165); Lysophosphatidic acid:oleoyl-CoA acyltransferase 1 (LOA1, Q06508); Lipase 5 (TGL5, Q12043); CDP-diacylglycerol--glycerol-3-phosphate 3-phosphatidyltransferase (PGS1, P25578); Phosphatidate cytidylyltransferase, mitochondrial (TAM41, P53230); Phosphatidylglycerophosphatase GEP4, mitochondrial (GEP4, P38812); Protein UPS1, mitochondrial (UPS1, Q05776); Mitochondrial distribution and morphology protein 34 (MDM34, P53083); Phosphatidate cytidylyltransferase (CDS1, P38221); Mitochondrial distribution and morphology protein 35 (MDM35, O60200); Maintenance of mitochondrial morphology protein 1 (MMM1, P41800); Mitochondrial distribution and morphology protein 10 (MDM10, P18409); Mitochondrial distribution and morphology protein 12 (MDM12, Q92328); Cardiolipin synthase (CMP-forming) (CRD1, Q07560); lipase Cldp1 (CENPK1137D_3078, N1P9W4); transacylase Taz1p (CENPK1137D_1833, N1NWI7)

## Metabolites
(2E)-Hexadecenoyl-CoA; 1-MLCL(0:0/16:0/16:0/16:0); 1-palmitoylglycerol 3-phosphate; 2-MLCL(16:0/16:0/16:0/0:0); CDP-DG(14:1(11Z)/16:1(9Z)); CDP-DG(18:1(9Z)/22:0); CL(14:1(11Z)/16:1(9Z)/18:1(9Z)/22:0); Coenzyme A; Cytidine monophosphate; Cytidine triphosphate; Glycerol 3-phosphate; Glycerone phosphate; Hydrogen Ion; NADP; NADPH; PA(14:1(11Z)/16:1(9Z)); PG(14:1(11Z)/16:1(9Z)); PGP(14:1(11Z)/16:1(9Z)); Palmityl-CoA; Phosphate; Pyrophosphate; Water